Path2Models BMID000000141796: alpha-Linolenic acid metabolism
Organism: Desulfococcus oleovorans (strain DSM 6200 / Hxd3)
9 reactions and 23 genes.
The model assigns no subsystems; reactions are grouped by the KEGG pathway of their KEGG reaction, so a group may be only a fragment of its pathway. Arrows are two-way because the pipeline did not curate directions.

reaction | equation | compartment | EC | gene rule | PMID
R07899 | CoA + OPC4-3-ketoacyl-CoA <=> acetyl-CoA(4-) + jasmonoyl-CoA | intracellular | 2.3.1.16 | Dole_0156 or Dole_0224 or MetaCyc_GHF3_159_MONOMER or MetaCyc_GHF3_227_MONOMER | -
R07895 | CoA + OPC6-3-ketoacyl-CoA <=> acetyl-CoA(4-) + OPC4-CoA | intracellular | 2.3.1.16 | Dole_0156 or Dole_0224 or MetaCyc_GHF3_159_MONOMER or MetaCyc_GHF3_227_MONOMER | -
R07891 | CoA + OPC8-3-ketoacyl-CoA <=> acetyl-CoA(4-) + OPC6-CoA | intracellular | 2.3.1.16 | Dole_0156 or Dole_0224 or MetaCyc_GHF3_159_MONOMER or MetaCyc_GHF3_227_MONOMER | -
R07889 | H2O + OPC8-trans-2-enoyl-CoA <=> OPC8-3-hydroxyacyl-CoA | intracellular | 4.2.1.17, 4.2.1.74 | MetaCyc_GHF3_171_MONOMER or MetaCyc_GHF3_681_MONOMER or MetaCyc_GHF3_918_MONOMER or MetaCyc_GHF3_1106_MONOMER or MetaCyc_GHF3_1479_MONOMER or MetaCyc_GHF3_1626_MONOMER or MetaCyc_GHF3_1665_MONOMER or MetaCyc_GHF3_1984_MONOMER or MetaCyc_GHF3_2209_MONOMER or MetaCyc_GHF3_2282_MONOMER or MetaCyc_GHF3_2399_MONOMER or MetaCyc_GHF3_2562_MONOMER or MetaCyc_GHF3_2592_MONOMER or MetaCyc_GHF3_2908_MONOMER or MetaCyc_GHF3_3170_MONOMER or MetaCyc_GHF3_3281_MONOMER | -
R07890 | H(+) + NADH(2-) + OPC8-3-ketoacyl-CoA <=> OPC8-3-hydroxyacyl-CoA + NAD(+) | intracellular | 1.1.1.211, 1.1.1.35 | MetaCyc_GHF3_158_MONOMER or MetaCyc_GHF3_851_MONOMER or MetaCyc_GHF3_1706_MONOMER | -
R07894 | H(+) + NADH(2-) + OPC6-3-ketoacyl-CoA <=> OPC6-3-hydroxyacyl-CoA + NAD(+) | intracellular | 1.1.1.211, 1.1.1.35 | MetaCyc_GHF3_158_MONOMER or MetaCyc_GHF3_851_MONOMER or MetaCyc_GHF3_1706_MONOMER | -
R07893 | H2O + OPC6-trans-2-enoyl-CoA <=> OPC6-3-hydroxyacyl-CoA | intracellular | 4.2.1.17, 4.2.1.74 | MetaCyc_GHF3_171_MONOMER or MetaCyc_GHF3_681_MONOMER or MetaCyc_GHF3_918_MONOMER or MetaCyc_GHF3_1106_MONOMER or MetaCyc_GHF3_1479_MONOMER or MetaCyc_GHF3_1626_MONOMER or MetaCyc_GHF3_1665_MONOMER or MetaCyc_GHF3_1984_MONOMER or MetaCyc_GHF3_2209_MONOMER or MetaCyc_GHF3_2282_MONOMER or MetaCyc_GHF3_2399_MONOMER or MetaCyc_GHF3_2562_MONOMER or MetaCyc_GHF3_2592_MONOMER or MetaCyc_GHF3_2908_MONOMER or MetaCyc_GHF3_3170_MONOMER or MetaCyc_GHF3_3281_MONOMER | -
R07898 | H(+) + NADH(2-) + OPC4-3-ketoacyl-CoA <=> OPC4-3-hydroxyacyl-CoA + NAD(+) | intracellular | 1.1.1.211, 1.1.1.35 | MetaCyc_GHF3_158_MONOMER or MetaCyc_GHF3_851_MONOMER or MetaCyc_GHF3_1706_MONOMER | -
R07897 | H2O + OPC4-trans-2-enoyl-CoA <=> OPC4-3-hydroxyacyl-CoA | intracellular | 4.2.1.17, 4.2.1.74 | MetaCyc_GHF3_171_MONOMER or MetaCyc_GHF3_681_MONOMER or MetaCyc_GHF3_918_MONOMER or MetaCyc_GHF3_1106_MONOMER or MetaCyc_GHF3_1479_MONOMER or MetaCyc_GHF3_1626_MONOMER or MetaCyc_GHF3_1665_MONOMER or MetaCyc_GHF3_1984_MONOMER or MetaCyc_GHF3_2209_MONOMER or MetaCyc_GHF3_2282_MONOMER or MetaCyc_GHF3_2399_MONOMER or MetaCyc_GHF3_2562_MONOMER or MetaCyc_GHF3_2592_MONOMER or MetaCyc_GHF3_2908_MONOMER or MetaCyc_GHF3_3170_MONOMER or MetaCyc_GHF3_3281_MONOMER | -